EMBL GEMs Helicobacter trogontum ATCC 700114: Pyruvate metabolism
Organism: Helicobacter trogontum ATCC 700114
6 reactions and 3 genes.
The model file names no subsystems; reactions are grouped by the subsystem or pathway that their identifiers have in BiGG, VMH, KEGG or MetaCyc, so a group may be only a fragment of its pathway.

reaction | equation | compartment | EC | gene rule | PMID
Acetyl-CoA synthetase | Acetate + ATP + CoA => Acetyl-CoA + AMP + Diphosphate | cytosol | 6.2.1.1 | WP_034345777.1 | -
Acetaldehyde dehydrogenase (acetylating) | Acetaldehyde + CoA + NAD+ <=> Acetyl-CoA + H+ + NADH | cytosol | 1.2.1.10 | WP_034344478.1 | -
D-Lactaldehyde NAD+ oxidoreductase (glutathione-formylating) | Reduced glutathione + D-Lactaldehyde + NAD+ <=> H+ + (R)-S-Lactoylglutathione + NADH | cytosol | - | - | -
Pyruvate Oxidase (2) | H+ + H2O + 1.5 O2 + Phosphate + Pyruvate => Acetyl phosphate + CO2 + 2 Hydrogen peroxide | cytosol | - | - | -
Alcohol dehydrogenase  reverse rxn  acetaldehyde   ethanol | Acetaldehyde + H+ + NADH => Ethanol + NAD+ | cytosol | 1.1.1.71 | WP_034344478.1 or WP_034345167.1 | -
Alcohol dehydrogenase (ethanol) | Ethanol + NAD+ <=> Acetaldehyde + H+ + NADH | cytosol | 1.1.1.71 | WP_034344478.1 or WP_034345167.1 | -